GCF_964249565.1 (pascalaldo/bigg_models_data): Folate Metabolism
Organism: an organism or community that the file does not name
9 reactions and 6 genes.
The model file names no subsystems; reactions are grouped by the subsystem or pathway that their identifiers have in BiGG, VMH, KEGG or MetaCyc, so a group may be only a fragment of its pathway.

reaction | equation | compartment | EC | gene rule | PMID
Folate reductase | Folate + NADPH + H+ → 7,8-Dihydrofolate + NADP+ | cytosol | 1.5.1.3 | CLOINNGCF_964249565_07415 | -
Formimidoyltransferase cyclodeaminase reversible | 5-Formiminotetrahydrofolate + 2 H+ → 5,10-Methenyltetrahydrofolate + Ammonium | cytosol | 4.3.1.4 | - | -
Methenyltetrahydrofolate cyclohydrolase | H2O + 5,10-Methenyltetrahydrofolate ⇌ 10-Formyltetrahydrofolate + H+ | cytosol | 1.5.1.15, 3.5.4.9 | CLOINNGCF_964249565_03620 or CLOINNGCF_964249565_17125 | -
Methylenetetrahydrofolate dehydrogenase (NADP) | 5,10-Methylenetetrahydrofolate + NADP+ ⇌ 5,10-Methenyltetrahydrofolate + NADPH | cytosol | 1.5.1.5 | CLOINNGCF_964249565_17125 | -
Tetrahydrofolate aminomethyltransferase | H2O + 5,10-Methenyltetrahydrofolate → 5-Formyltetrahydrofolate + H+ | cytosol | 2.1.2.10 | - | -
5 formethyltetrahydrofolate cyclo ligase | 5-Formyltetrahydrofolate + ATP → ADP + 5,10-Methenyltetrahydrofolate + Phosphate | cytosol | 6.3.3.2 | CLOINNGCF_964249565_06705 | -
Formate-tetrahydrofolate ligase | ATP + Formate + 5,6,7,8-Tetrahydrofolate → 10-Formyltetrahydrofolate + ADP + Phosphate | cytosol | 6.3.4.3 | CLOINNGCF_964249565_03620 or CLOINNGCF_964249565_17125 | -
Glycolaldehyde dehydrogenase | Glycolaldehyde + H2O + NAD+ → Glycolate + 2 H+ + NADH | cytosol | 1.2.1.21 | CLOINNGCF_964249565_09230 | -
5 10 methylenetetrahydrofolatereductase  NADPH | 2 H+ + 5,10-Methylenetetrahydrofolate + NADPH → 5-Methyltetrahydrofolate + NADP+ | cytosol | 1.5.1.20 | CLOINNGCF_964249565_15155 | -